HOT1A3_Union_nogap_model_SEED_model (wosnat/HOT1A3-model): Butanoate metabolism
Organism: an organism or community that the file does not name
8 reactions and 11 genes.
The model file names no subsystems; reactions are grouped by the subsystem or pathway that their identifiers have in BiGG, VMH, KEGG or MetaCyc, so a group may be only a fragment of its pathway.

reaction | equation | compartment | EC | gene rule | PMID
Butanoate:CoA ligase (AMP-forming) | ATP + CoA + Butyrate -> PPi + AMP + H+ + Butyryl-CoA | cytosol_0 | 6.2.1.2, 6.2.1.3 | ACZ81_RS11530 or ACZ81_RS03410 or ACZ81_RS12595 | -
butanoyl CoA phosphate butanoyltransferase | Phosphate + Butyryl-CoA -> CoA + Butanoylphosphate | cytosol_0 | 2.3.1.19 | ACZ81_RS05590 | -
rxn02768 | H2O + Glutaconyl-1-CoA <-> 2-Hydroxyglutaryl-CoA | cytosol_0 | 4.2.1.-, 4.2.1.167 | ACZ81_RS00075 | -
Acetoin racemase | ACTN <-> (S)-Acetoin | cytosol_0 | 5.1.2.4 | ACZ81_RS01925 | -
4-Hydroxybutanoate:NAD+ oxidoreductase | NAD + 4-Hydroxybutanoate <-> NADH + H+ + 4-Oxobutanoate | cytosol_0 | 1.1.1.61, 1.2.1.16 | ACZ81_RS19350 | -
4-hydroxybutanoate:NADP+ oxidoreductase | NADP + 4-Hydroxybutanoate <-> NADPH + H+ + 4-Oxobutanoate | cytosol_0 | 1.1.1.-, 1.1.1.co, 1.2.1.16 | ACZ81_RS19350 | -
Acetoacetate:CoA ligase (AMP-forming) | ATP + CoA + Acetoacetate -> PPi + AMP + H+ + Acetoacetyl-CoA | cytosol_0 | 6.2.1.16 | ACZ81_RS03410 or ACZ81_RS12595 or ACZ81_RS03600 or ACZ81_RS11530 or ACZ81_RS12340 or ACZ81_RS16200 | -
acetyl-CoA: 4-hydroxybutanoate CoA transferase | Acetyl-CoA + 4-Hydroxybutanoate <-> Acetate + 4-Hydroxybutyryl-CoA | cytosol_0 | 2.8.3.- | ACZ81_RS00725 | -

Genes: ACZ81_RS05590, ACZ81_RS11530, ACZ81_RS03410, ACZ81_RS12595, ACZ81_RS00075, ACZ81_RS01925, ACZ81_RS19350, ACZ81_RS03600, ACZ81_RS12340, ACZ81_RS16200, ACZ81_RS00725